Generated by homology with MetaCyc database (JunGeng/Microbiota-D3): reductive acetyl coenzyme A pathway I (homoacetogenic bacteria)
Organism: Edwardsiella tarda
5 reactions and 5 genes.

1. formate--tetrahydrofolate ligase;formate:tetrahydrofolate ligase;formyltetrahydrofolate synthetase;formate:tetrahydropteroylpolyglutamate ligase;formate-tetrahydrofolate ligase (FORMATETHFLIG-RXN), EC 6.3.4.3
   ATP + formate + H4PteGlun <=> ADP + FORMYL-THF-GLU-N + phosphate  (system)
   Genes: K8O98_RS10265
   Rhea 20224; KEGG R00943

2. methenyl tetrahydrofolate cyclohydrolase;methenyltetrahydrofolate cyclohydrolase;5,10-methenyltetrahydrofolate 5-hydrolase (decyclizing);5,10-methenyl-tetrahydropteroyl-[gamma-Glu] 5-hydrolase (decyclizing) (METHENYLTHFCYCLOHYDRO-RXN), EC 3.5.4.9
   5-10-METHENYL-THF-GLU-N + H2O <=> FORMYL-THF-GLU-N + H+  (system)
   Genes: K8O98_RS10265 or folD
   Rhea 23703; KEGG R01655

3. NADP-dependent formate dehydrogenase (FORMATE-DEHYDROGENASE-NADP+-RXN), EC 1.17.1.10
   formate + NADP+ <=> CO2 + NADPH  (system)
   Genes: K8O98_RS13780 or WP_005289754.1
   Rhea 12003; KEGG R00134

4. 5,10-methylenetetrahydrofolate reductase;methylene tetrahydrofolate reductase (1.5.1.20-RXN), EC 1.5.1.20
   (-)CH2H4folate + NADH + H+ => 5-METHYL-THF-GLU-N + NAD+  (system)
   Genes: metF
   KEGG R07168

5. NADP-dependent methylene tetrahydrofolate dehydrogenase;NADP+-dependent methylenetetrahydrofolate dehydrogenase;NADP-dependent methylenetetrahydrofolate dehydrogenase;5,10-methylenetetrahydrofolate:NADP+ oxidoreductase (METHYLENETHFDEHYDROG-NADP-RXN), EC 1.5.1.5
   (-)CH2H4folate + NADP+ <=> 5-10-METHENYL-THF-GLU-N + NADPH  (system)
   Genes: K8O98_RS10265 or folD
   Rhea 22815; KEGG R01220

Genes: K8O98_RS10265, K8O98_RS13780, WP_005289754.1, metF, folD